Biosynthesis of cofactors - Ensifer aridi
KEGG pathway eaw01240
Organism: Ensifer aridi (Prokaryotes > Bacteria > Alphaproteobacteria > Ensifer)
Derived from the reference map by orthology, which does not show that the pathway is active here.
Only part of this genome's gene assignments is listed here.
Class: Pathway map

[C1-unit interconversion, prokaryotes (module M00140, complete in this genome)]
Step 1: Tetrahydrofolate => 5,10-Methylenetetrahydrofolate. 5,10-Methylenetetrahydrofolate + Glycine + H2O <=> Tetrahydrofolate + L-Serine (R00945, EC 2.1.2.1). Catalysed by glycine hydroxymethyltransferase: glyA (ACEP9W_07920).
Step 2: 5,10-Methylenetetrahydrofolate <=> 5,10-Methenyltetrahydrofolate. 5,10-Methylenetetrahydrofolate + NADP+ <=> 5,10-Methenyltetrahydrofolate + NADPH (R01220, EC 1.5.1.5). Catalysed by methylenetetrahydrofolate dehydrogenase (NADP+) / methenyltetrahydrofolate cyclohydrolase: folD (ACEP9W_10655).
Step 3: 5,10-Methenyltetrahydrofolate <=> 10-Formyltetrahydrofolate. 5,10-Methenyltetrahydrofolate + H2O <=> 10-Formyltetrahydrofolate + H+ (R01655, EC 3.5.4.9). Catalysed by methylenetetrahydrofolate dehydrogenase (NADP+) / methenyltetrahydrofolate cyclohydrolase: folD.
Step 4: 10-Formyltetrahydrofolate => Tetrahydrofolate. Tetrahydrofolate + Formate + ATP <=> ADP + Orthophosphate + 10-Formyltetrahydrofolate (R00943, EC 6.3.4.3). Catalysed by formate--tetrahydrofolate ligase: ACEP9W_01375.

[Lipoic acid biosynthesis, plants and bacteria, octanoyl-ACP => dihydrolipoyl-E2/H (module M00881, complete in this genome)]
Step 1: Octanoyl-[acp] => [Lipoyl-carrier protein E2]-N6-octanoyl-L-lysine. Octanoyl-[acp] + Lipoyl-carrier protein E2 <=> [Lipoyl-carrier protein E2]-N6-octanoyl-L-lysine + Acyl-carrier protein (R12427, EC 2.3.1.181). Catalysed by lipoyl(octanoyl) transferase: lipB (ACEP9W_06895).
Step 2: [Lipoyl-carrier protein E2]-N6-octanoyl-L-lysine => Enzyme N6-(dihydrolipoyl)lysine. [Lipoyl-carrier protein E2]-N6-octanoyl-L-lysine + [Fe-S] cluster scaffold protein carrying a [4Fe-4S]2+ cluster + 2 S-Adenosyl-L-methionine + 2 Reduced [2Fe-2S] ferredoxin + 8 H+ <=> Enzyme N6-(dihydrolipoyl)lysine + [Fe-S] cluster scaffold protein + 2 Hydrogen sulfide + 4 Fe2+ + 2 L-Methionine + 2 5'-Deoxyadenosine + 2 Oxidized [2Fe-2S] ferredoxin (R12423, EC 2.8.1.8). Catalysed by lipoyl synthase: lipA (ACEP9W_06580).
Step 3: From the substrate of step 1: Octanoyl-[acp] => [Glycine cleavage system H]-N6-octanoyl-L-lysine. Octanoyl-[acp] + Glycine cleavage system H <=> [Glycine cleavage system H]-N6-octanoyl-L-lysine + Acyl-carrier protein (R12428, EC 2.3.1.181). Catalysed by lipoyl(octanoyl) transferase: lipB.
Step 4: [Glycine cleavage system H]-N6-octanoyl-L-lysine => Dihydrolipoylprotein. [Glycine cleavage system H]-N6-octanoyl-L-lysine + [Fe-S] cluster scaffold protein carrying a [4Fe-4S]2+ cluster + 2 S-Adenosyl-L-methionine + 2 Reduced [2Fe-2S] ferredoxin + 8 H+ <=> Dihydrolipoylprotein + [Fe-S] cluster scaffold protein + 2 Hydrogen sulfide + 4 Fe2+ + 2 L-Methionine + 2 5'-Deoxyadenosine + 2 Oxidized [2Fe-2S] ferredoxin (R12424, EC 2.8.1.8). Catalysed by lipoyl synthase: lipA.

[Coenzyme A biosynthesis, pantothenate => CoA (module M00120, complete in this genome)]
Step 1: Pantothenate => D-4'-Phosphopantothenate. ATP + Pantothenate <=> ADP + D-4'-Phosphopantothenate (R03018, EC 2.7.1.33). Catalysed by type I pantothenate kinase: coaA (ACEP9W_13920).
Step 2: D-4'-Phosphopantothenate => (R)-4'-Phosphopantothenoyl-L-cysteine. Reaction R04230 or R04231.
Step 3: (R)-4'-Phosphopantothenoyl-L-cysteine => Pantetheine 4'-phosphate. Reaction R03269.
Step 4: Pantetheine 4'-phosphate => Dephospho-CoA. ATP + Pantetheine 4'-phosphate <=> Diphosphate + Dephospho-CoA (R03035, EC 2.7.7.3). Catalysed by pantetheine-phosphate adenylyltransferase: coaD (ACEP9W_05340).
Step 5: Dephospho-CoA => CoA. ATP + Dephospho-CoA <=> ADP + CoA (R00130, EC 2.7.1.24). Catalysed by dephospho-CoA kinase: coaE (ACEP9W_14135).

[Adenine ribonucleotide biosynthesis, IMP => ADP,ATP (module M00049, complete in this genome)]
Step 1: IMP => N6-(1,2-Dicarboxyethyl)-AMP. Reaction R01135.
Step 2: N6-(1,2-Dicarboxyethyl)-AMP => AMP. N6-(1,2-Dicarboxyethyl)-AMP <=> Fumarate + AMP (R01083, EC 4.3.2.2). Catalysed by adenylosuccinate lyase: purB (ACEP9W_04755).
Step 3: AMP => ADP. Reaction R00127 or R00333.
Step 4: ADP => ATP. ATP + NDP <=> ADP + Nucleoside triphosphate (R00331, EC 2.7.4.6). Catalysed by nucleoside-diphosphate kinase: ndk (ACEP9W_08140).

[Heme biosynthesis, plants and bacteria, glutamate => heme (module M00121, partly present)]
Step 1: L-Glutamate => L-Glutamyl-tRNA(Glu). tRNA(Glu) + L-Glutamate + ATP <=> L-Glutamyl-tRNA(Glu) + Diphosphate + AMP (R05578, EC 6.1.1.17). Catalysed by glutamyl-tRNA synthetase: gltX (ACEP9W_16330).
Step 2: L-Glutamyl-tRNA(Glu) => (S)-4-Amino-5-oxopentanoate. Reaction R04109.
Step 3: (S)-4-Amino-5-oxopentanoate => 5-Aminolevulinate. Reaction R02272.
Step 4: 5-Aminolevulinate => Porphobilinogen. 2 5-Aminolevulinate <=> Porphobilinogen + 2 H2O (R00036, EC 4.2.1.24). Catalysed by porphobilinogen synthase: hemB (ACEP9W_07940).
Step 5: Porphobilinogen => Hydroxymethylbilane. 4 Porphobilinogen + H2O <=> Hydroxymethylbilane + 4 Ammonia (R00084, EC 2.5.1.61). Catalysed by hydroxymethylbilane synthase: hemC (ACEP9W_15260).
Step 6: Hydroxymethylbilane => Uroporphyrinogen III. Reaction R03165.
Step 7: Uroporphyrinogen III => Coproporphyrinogen III. Uroporphyrinogen III <=> Coproporphyrinogen III + 4 CO2 (R03197, EC 4.1.1.37). Catalysed by uroporphyrinogen decarboxylase: hemE (ACEP9W_14155).
Step 8: Coproporphyrinogen III => Protoporphyrinogen IX. Coproporphyrinogen III + Oxygen <=> Protoporphyrinogen IX + 2 CO2 + 2 H2O (R03220, EC 1.3.3.3). Catalysed by coproporphyrinogen III oxidase: hemF (ACEP9W_04440). Alternatively: Coproporphyrinogen III + 2 S-Adenosyl-L-methionine <=> Protoporphyrinogen IX + 2 CO2 + 2 L-Methionine + 2 5'-Deoxyadenosine (R06895, EC 1.3.98.3). Catalysed by oxygen-independent coproporphyrinogen III oxidase: hemN (ACEP9W_29305), hemN (ACEP9W_30220).
Step 9: Protoporphyrinogen IX => Protoporphyrin. Protoporphyrinogen IX + 3 Acceptor <=> Protoporphyrin + 3 Reduced acceptor (R12605, EC 1.3.99.-). Catalysed by protoporphyrinogen IX oxidase: hemJ (ACEP9W_14160).
Step 10: Protoporphyrin => Heme. Protoporphyrin + Fe2+ <=> Heme + 2 H+ (R00310, EC 4.98.1.1). Catalysed by protoporphyrin/coproporphyrin ferrochelatase: hemH (ACEP9W_16785).

[Cobalamin biosynthesis, cobyrinate a,c-diamide => cobalamin (module M00122, partly present)]
Step 1: Cob(II)yrinate a,c diamide => Adenosyl cobyrinate a,c diamide. 2 ATP + 2 Cob(II)yrinate a,c diamide + [Reduced NADPH---hemoprotein reductase] <=> 2 Triphosphate + 2 Adenosyl cobyrinate a,c diamide + [Oxidized NADPH---hemoprotein reductase] (R12184, EC 2.5.1.17). Catalysed by cob(I)alamin adenosyltransferase: cobO (ACEP9W_03605).
Step 2: Adenosyl cobyrinate a,c diamide => Adenosyl cobyrinate hexaamide. Reaction R05225.
Step 3: Adenosyl cobyrinate hexaamide => Adenosyl cobinamide. ATP + Adenosyl cobyrinate hexaamide + (R)-1-Aminopropan-2-ol <=> ADP + Orthophosphate + Adenosyl cobinamide (R07302, EC 6.3.1.10). Catalysed by cobalamin biosynthesis protein CobC: cobD (ACEP9W_03630); adenosylcobinamide-phosphate synthase: cbiB (ACEP9W_03635).
Step 4: Adenosyl cobinamide => Adenosyl cobinamide phosphate. Adenosyl cobinamide + ATP <=> Adenosyl cobinamide phosphate + ADP (R05221, EC 2.7.1.156). Catalysed by adenosylcobinamide kinase / adenosylcobinamide-phosphate guanylyltransferase: cobU (ACEP9W_03590). Alternatively: Adenosyl cobinamide + GTP <=> Adenosyl cobinamide phosphate + GDP (R06558, EC 2.7.1.156). Catalysed by adenosylcobinamide kinase / adenosylcobinamide-phosphate guanylyltransferase: cobU.
  Alternative to steps 3-4: Adenosyl cobyrinate hexaamide => Adenosyl cobinamide phosphate. Adenosyl cobyrinate hexaamide + D-1-Aminopropan-2-ol O-phosphate + ATP <=> Adenosyl cobinamide phosphate + ADP + Orthophosphate (R06529, EC 6.3.1.10). Catalysed by cobalamin biosynthesis protein CobC: cobD; adenosylcobinamide-phosphate synthase: cbiB.
Step 5: Adenosyl cobinamide phosphate => Adenosine-GDP-cobinamide. Adenosyl cobinamide phosphate + GTP <=> Adenosine-GDP-cobinamide + Diphosphate (R05222, EC 2.7.7.62). Catalysed by adenosylcobinamide kinase / adenosylcobinamide-phosphate guanylyltransferase: cobU.
Step 6: New starting compound: Dimethylbenzimidazole => N1-(5-Phospho-alpha-D-ribosyl)-5,6-dimethylbenzimidazole. Nicotinate D-ribonucleotide + Dimethylbenzimidazole <=> Nicotinate + N1-(5-Phospho-alpha-D-ribosyl)-5,6-dimethylbenzimidazole + H+ (R04148, EC 2.4.2.21). Catalysed by nicotinate-nucleotide--dimethylbenzimidazole phosphoribosyltransferase: cobT (ACEP9W_04165).
Step 7: N1-(5-Phospho-alpha-D-ribosyl)-5,6-dimethylbenzimidazole => alpha-Ribazole. Reaction R04594.
Step 8: Adenosine-GDP-cobinamide + alpha-Ribazole => Cobamide coenzyme. Reaction R05223.

[Pimeloyl-ACP biosynthesis, BioC-BioH pathway, malonyl-ACP => pimeloyl-ACP (module M00572, partly present)]
Step 1: Malonyl-[acyl-carrier protein] => Malonyl-[acp] methyl ester. Reaction R09543.
Step 2: Malonyl-[acp] methyl ester => 3-Ketoglutaryl-[acp] methyl ester. Malonyl-[acp] methyl ester + Malonyl-[acyl-carrier protein] <=> 3-Ketoglutaryl-[acp] methyl ester + CO2 + Acyl-carrier protein (R10115, EC 2.3.1.179, 2.3.1.41). Catalysed by 3-oxoacyl-[acyl-carrier-protein] synthase I: fabB (ACEP9W_12870); 3-oxoacyl-[acyl-carrier-protein] synthase II: ACEP9W_03660.
Step 3: 3-Ketoglutaryl-[acp] methyl ester => 3-Hydroxyglutaryl-[acp] methyl ester. 3-Ketoglutaryl-[acp] methyl ester + NADPH + H+ <=> 3-Hydroxyglutaryl-[acp] methyl ester + NADP+ (R10116, EC 1.1.1.100). Catalysed by 3-oxoacyl-[acyl-carrier protein] reductase: ACEP9W_02510, fabG (ACEP9W_08255), ACEP9W_15560.
Step 4: 3-Hydroxyglutaryl-[acp] methyl ester => Enoylglutaryl-[acp] methyl ester. Reaction R10117.
Step 5: Enoylglutaryl-[acp] methyl ester => Glutaryl-[acp] methyl ester. Enoylglutaryl-[acp] methyl ester + NADPH + H+ <=> Glutaryl-[acp] methyl ester + NADP+ (R10118, EC 1.3.1.10). Catalysed by enoyl-[acyl-carrier protein] reductase I: fabI (ACEP9W_09505), fabI (ACEP9W_12875).
Step 6: Glutaryl-[acp] methyl ester => 3-Ketopimeloyl-[acp] methyl ester. Glutaryl-[acp] methyl ester + Malonyl-[acyl-carrier protein] <=> 3-Ketopimeloyl-[acp] methyl ester + CO2 + Acyl-carrier protein (R10119, EC 2.3.1.179, 2.3.1.41). Catalysed by 3-oxoacyl-[acyl-carrier-protein] synthase I: fabB; 3-oxoacyl-[acyl-carrier-protein] synthase II: ACEP9W_03660.
Step 7: 3-Ketopimeloyl-[acp] methyl ester => 3-Hydroxypimeloyl-[acp] methyl ester. 3-Ketopimeloyl-[acp] methyl ester + NADPH + H+ <=> 3-Hydroxypimeloyl-[acp] methyl ester + NADP+ (R10120, EC 1.1.1.100). Catalysed by 3-oxoacyl-[acyl-carrier protein] reductase: ACEP9W_02510, fabG, ACEP9W_15560.
Step 8: 3-Hydroxypimeloyl-[acp] methyl ester => Enoylpimeloyl-[acp] methyl ester. Reaction R10121.
Step 9: Enoylpimeloyl-[acp] methyl ester => Pimeloyl-[acyl-carrier protein] methyl ester. Enoylpimeloyl-[acp] methyl ester + NADPH + H+ <=> Pimeloyl-[acyl-carrier protein] methyl ester + NADP+ (R10122, EC 1.3.1.10). Catalysed by enoyl-[acyl-carrier protein] reductase I: fabI.
Step 10: Pimeloyl-[acyl-carrier protein] methyl ester => Pimeloyl-[acyl-carrier protein]. Reaction R09725.

[Molybdenum cofactor biosynthesis, GTP => molybdenum cofactor (module M00880, partly present)]
Step 1: GTP => (8S)-3',8-Cyclo-7,8-dihydroguanosine 5'-triphosphate. GTP + S-Adenosyl-L-methionine + Reduced acceptor <=> (8S)-3',8-Cyclo-7,8-dihydroguanosine 5'-triphosphate + 5'-Deoxyadenosine + L-Methionine + Acceptor (R09394, EC 4.1.99.22). Catalysed by GTP 3',8-cyclase: moaA (ACEP9W_04270).
Step 2: (8S)-3',8-Cyclo-7,8-dihydroguanosine 5'-triphosphate => Precursor Z. (8S)-3',8-Cyclo-7,8-dihydroguanosine 5'-triphosphate + H2O <=> Precursor Z + Diphosphate (R11372, EC 4.6.1.17). Catalysed by cyclic pyranopterin monophosphate synthase: moaC (ACEP9W_05745).
Step 3: Precursor Z => Molybdopterin. Precursor Z + 2 Thiocarboxy-[sulfur-carrier protein] <=> Molybdopterin + 2 Sulfur-carrier protein (R09395, EC 2.8.1.12). Catalysed by molybdopterin synthase catalytic subunit: ACEP9W_08120.
Step 4: Molybdopterin => Adenylated molybdopterin. ATP + Molybdopterin <=> Diphosphate + Adenylated molybdopterin (R09726, EC 2.7.7.75). Catalysed by molybdopterin adenylyltransferase: moaB (ACEP9W_09865).
Step 5: Adenylated molybdopterin => Molybdoenzyme molybdenum cofactor. Reaction R09735.

[Pyrimidine ribonucleotide biosynthesis, UMP => UDP/UTP,CDP/CTP (module M00052, partly present)]
Step 1: UMP <=> UDP. ATP + UMP <=> ADP + UDP (R00158, EC 2.7.4.22). Catalysed by uridylate kinase: pyrH (ACEP9W_06360).
Step 2: UDP <=> UTP. ATP + UDP <=> ADP + UTP (R00156, EC 2.7.4.6). Catalysed by nucleoside-diphosphate kinase: ndk.
Step 3: UTP => CTP. Reaction R00571 or R00573.
Step 4: CTP <=> CDP. ATP + CDP <=> ADP + CTP (R00570, EC 2.7.4.6). Catalysed by nucleoside-diphosphate kinase: ndk.

[Further reactions]
  Uroporphyrinogen III => Precorrin 2. 2 S-Adenosyl-L-methionine + Uroporphyrinogen III <=> 2 S-Adenosyl-L-homocysteine + Precorrin 2 (R03194, EC 2.1.1.107). Catalysed by uroporphyrin-III C-methyltransferase: cobA (ACEP9W_03620).
  Cobalt-precorrin 4 => Cobalt-precorrin 5A. Cobalt-precorrin 4 + S-Adenosyl-L-methionine <=> Cobalt-precorrin 5A + S-Adenosyl-L-homocysteine (R05810, EC 2.1.1.271). Catalysed by precorrin-4/cobalt-precorrin-4 C11-methyltransferase: cobM (ACEP9W_16255).
  Precorrin 3A => Precorrin 3B. Precorrin 3A + Oxygen + NADH + H+ <=> Precorrin 3B + NAD+ + H2O (R05217, EC 1.14.13.83). Catalysed by precorrin-3B synthase: cobG (ACEP9W_16225).
  Precorrin 4 => Precorrin 5. S-Adenosyl-L-methionine + Precorrin 4 <=> S-Adenosyl-L-homocysteine + Precorrin 5 (R05181, EC 2.1.1.133). Catalysed by precorrin-4/cobalt-precorrin-4 C11-methyltransferase: cobM.
  Precorrin 5 => Precorrin 6X. Precorrin 6X + Acetate + S-Adenosyl-L-homocysteine <=> Precorrin 5 + S-Adenosyl-L-methionine + H2O (R05219, EC 2.1.1.152). Catalysed by precorrin-6A synthase: cobF (ACEP9W_16220).
  Hydrogenobyrinate a,c diamide => Cob(II)yrinate a,c diamide. Hydrogenobyrinate a,c diamide + Cobalt ion + ATP + H2O <=> Cob(II)yrinate a,c diamide + Orthophosphate + ADP + H+ (R05227, EC 6.6.1.2). Catalysed by cobaltochelatase CobS: cobS (ACEP9W_17430); cobaltochelatase CobT: cobT (ACEP9W_17435).
  GTP => 2,5-Diamino-6-(5-phospho-D-ribosylamino)pyrimidin-4(3H)-one. GTP + 4 H2O <=> Formate + 2,5-Diamino-6-(5-phospho-D-ribosylamino)pyrimidin-4(3H)-one + 2 Orthophosphate (R00425, EC 3.5.4.25). Catalysed by 3,4-dihydroxy 2-butanone 4-phosphate synthase / GTP cyclohydrolase II: ribB (ACEP9W_09480).
  2,5-Diamino-6-(5-phospho-D-ribosylamino)pyrimidin-4(3H)-one => 5-Amino-6-(5'-phosphoribosylamino)uracil. 2,5-Diamino-6-(5-phospho-D-ribosylamino)pyrimidin-4(3H)-one + H2O <=> 5-Amino-6-(5'-phosphoribosylamino)uracil + Ammonia (R03459, EC 3.5.4.26). Catalysed by diaminohydroxyphosphoribosylaminopyrimidine deaminase / 5-amino-6-(5-phosphoribosylamino)uracil reductase: ribD (ACEP9W_07910).
  5-Amino-6-(5'-phosphoribosylamino)uracil => 5-Amino-6-(5'-phospho-D-ribitylamino)uracil. 5-Amino-6-(5'-phospho-D-ribitylamino)uracil + NADP+ <=> 5-Amino-6-(5'-phosphoribosylamino)uracil + NADPH + H+ (R03458, EC 1.1.1.193). Catalysed by diaminohydroxyphosphoribosylaminopyrimidine deaminase / 5-amino-6-(5-phosphoribosylamino)uracil reductase: ribD.
  D-Ribulose 5-phosphate => L-3,4-Dihydroxybutan-2-one 4-phosphate. D-Ribulose 5-phosphate <=> L-3,4-Dihydroxybutan-2-one 4-phosphate + Formate (R07281, EC 4.1.99.12). Catalysed by 3,4-dihydroxy 2-butanone 4-phosphate synthase / GTP cyclohydrolase II: ribB.
  Aminoimidazole ribotide => 4-Amino-2-methyl-5-(phosphooxymethyl)pyrimidine. Aminoimidazole ribotide + S-Adenosyl-L-methionine <=> 4-Amino-2-methyl-5-(phosphooxymethyl)pyrimidine + 5'-Deoxyadenosine + L-Methionine + Formate + CO (R03472, EC 4.1.99.17). Catalysed by phosphomethylpyrimidine synthase: thiC (ACEP9W_24130).
  4-Amino-2-methyl-5-(phosphooxymethyl)pyrimidine => 4-Amino-5-hydroxymethyl-2-methylpyrimidine diphosphate. ATP + 4-Amino-2-methyl-5-(phosphooxymethyl)pyrimidine <=> ADP + 4-Amino-5-hydroxymethyl-2-methylpyrimidine diphosphate (R04509, EC 2.7.4.7). Catalysed by hydroxymethylpyrimidine/phosphomethylpyrimidine kinase: thiD (ACEP9W_19105).
  Demethylmenaquinol => Menaquinol. Demethylmenaquinol + S-Adenosyl-L-methionine <=> Menaquinol + S-Adenosyl-L-homocysteine (R09736, EC 2.1.1.163). Catalysed by demethylmenaquinone methyltransferase / 2-methoxy-6-polyprenyl-1,4-benzoquinol methylase: ubiE (ACEP9W_12195).
  4-Hydroxybenzoate + all-trans-Polyprenyl diphosphate => 4-Hydroxy-3-polyprenylbenzoate. all-trans-Polyprenyl diphosphate + 4-Hydroxybenzoate <=> 4-Hydroxy-3-polyprenylbenzoate + Diphosphate (R05000, EC 2.5.1.39). Catalysed by 4-hydroxybenzoate polyprenyltransferase: ubiA (ACEP9W_09750).
  2-Polyprenyl-6-hydroxyphenol => 2-Polyprenyl-6-methoxyphenol. 2-Polyprenyl-6-hydroxyphenol + S-Adenosyl-L-methionine <=> 2-Polyprenyl-6-methoxyphenol + S-Adenosyl-L-homocysteine (R08769, EC 2.1.1.222). Catalysed by 2-polyprenyl-6-hydroxyphenyl methylase / 3-demethylubiquinone-9 3-methyltransferase: ubiG (ACEP9W_17705).
  2-Methoxy-6-all-trans-polyprenyl-1,4-benzoquinol => 5-Methoxy-2-methyl-3-(all-trans-polyprenyl)benzene-1,4-diol. S-Adenosyl-L-methionine + 2-Methoxy-6-all-trans-polyprenyl-1,4-benzoquinol <=> S-Adenosyl-L-homocysteine + 5-Methoxy-2-methyl-3-(all-trans-polyprenyl)benzene-1,4-diol (R09737, EC 2.1.1.201). Catalysed by demethylmenaquinone methyltransferase / 2-methoxy-6-polyprenyl-1,4-benzoquinol methylase: ubiE.
  3-Demethylubiquinol => Ubiquinol. S-Adenosyl-L-methionine + 3-Demethylubiquinol <=> S-Adenosyl-L-homocysteine + Ubiquinol (R12657, EC 2.1.1.64). Catalysed by 2-polyprenyl-6-hydroxyphenyl methylase / 3-demethylubiquinone-9 3-methyltransferase: ubiG.
  Coproporphyrin III => Fe-coproporphyrin III. Fe-coproporphyrin III + 2 H+ <=> Coproporphyrin III + Fe2+ (R11329, EC 4.99.1.9). Catalysed by protoporphyrin/coproporphyrin ferrochelatase: hemH.
  Quinolinate => Nicotinate D-ribonucleotide. Nicotinate D-ribonucleotide + Diphosphate + CO2 <=> Quinolinate + 5-Phospho-alpha-D-ribose 1-diphosphate (R03348, EC 2.4.2.19). Catalysed by nicotinate-nucleotide pyrophosphorylase (carboxylating): nadC (ACEP9W_08455).
  Glycine => 5-Aminolevulinate. Succinyl-CoA + Glycine <=> 5-Aminolevulinate + CoA + CO2 (R00830, EC 2.3.1.37). Catalysed by 5-aminolevulinate synthase: hemA (ACEP9W_15675).
  7,8-Dihydroneopterin => 6-(Hydroxymethyl)-7,8-dihydropterin. 7,8-Dihydroneopterin <=> Glycolaldehyde + 6-(Hydroxymethyl)-7,8-dihydropterin (R03504, EC 4.1.2.25). Catalysed by 7,8-dihydroneopterin aldolase/epimerase/oxygenase: folB (ACEP9W_04525).
  6-(Hydroxymethyl)-7,8-dihydropterin => Dihydropteroate. 6-(Hydroxymethyl)-7,8-dihydropterin + 4-Aminobenzoate <=> Dihydropteroate + H2O (R03066, EC 2.5.1.15). Catalysed by dihydropteroate synthase: folP (ACEP9W_04520).
  6-Hydroxymethyl-7,8-dihydropterin diphosphate => Dihydropteroate. 6-Hydroxymethyl-7,8-dihydropterin diphosphate + 4-Aminobenzoate <=> Diphosphate + Dihydropteroate (R03067, EC 2.5.1.15). Catalysed by dihydropteroate synthase: folP.
  UDP-glucose => UDP-glucuronate. UDP-glucose + H2O + 2 NAD+ <=> UDP-glucuronate + 2 NADH + 2 H+ (R00286, EC 1.1.1.22). Catalysed by UDPglucose 6-dehydrogenase: rkpK (ACEP9W_08525).
  Pyridoxine phosphate => Pyridoxal phosphate. Pyridoxine phosphate + Oxygen <=> Hydrogen peroxide + Pyridoxal phosphate (R00278, EC 1.4.3.5). Catalysed by pyridoxamine 5'-phosphate oxidase: pdxH (ACEP9W_09520).
  L-Glutamine => Carbamoyl phosphate. 2 ATP + L-Glutamine + HCO3- + H2O <=> 2 ADP + Orthophosphate + L-Glutamate + Carbamoyl phosphate (R00575, EC 6.3.5.5). Catalysed by carbamoyl-phosphate synthase small subunit: carA (ACEP9W_01765).
  Orotidine 5'-phosphate => UMP. Orotidine 5'-phosphate <=> UMP + CO2 (R00965, EC 4.1.1.23). Catalysed by orotidine-5'-phosphate decarboxylase: pyrF (ACEP9W_12400).
  Iminoaspartate => Quinolinate. Quinolinate + 2 H2O + Orthophosphate <=> Iminoaspartate + Glycerone phosphate (R04292, EC 2.5.1.72). Catalysed by quinolinate synthase: nadA (ACEP9W_08465).
  L-Aspartate => beta-Alanine. L-Aspartate <=> beta-Alanine + CO2 (R00489, EC 4.1.1.11). Catalysed by aspartate 1-decarboxylase: panD (ACEP9W_30305).
  (R)-Pantoate + beta-Alanine => Pantothenate. ATP + (R)-Pantoate + beta-Alanine <=> AMP + Diphosphate + Pantothenate (R02473, EC 6.3.2.1). Catalysed by pantoate--beta-alanine ligase: panC (ACEP9W_02520).
  3-Aminopropanal => beta-Alanine. 3-Aminopropanal + NAD+ + H2O <=> beta-Alanine + NADH + H+ (R00904, EC 1.2.1.3). Catalysed by aldehyde dehydrogenase (NAD+): ACEP9W_18000.
  4-Amino-4-deoxychorismate => 4-Aminobenzoate. 4-Amino-4-deoxychorismate <=> 4-Aminobenzoate + Pyruvate (R05553, EC 4.1.3.38). Catalysed by 4-amino-4-deoxychorismate lyase: ACEP9W_16815.
  GTP => 7,8-Dihydroneopterin 3'-triphosphate. GTP + H2O <=> 7,8-Dihydroneopterin 3'-triphosphate + Formate (R00424, EC 3.5.4.16). Catalysed by GTP cyclohydrolase IA: folE (ACEP9W_06750).
  4-Amino-5-hydroxymethyl-2-methylpyrimidine => 4-Amino-2-methyl-5-(phosphooxymethyl)pyrimidine. ATP + 4-Amino-5-hydroxymethyl-2-methylpyrimidine <=> ADP + 4-Amino-2-methyl-5-(phosphooxymethyl)pyrimidine (R03471, EC 2.7.1.49). Catalysed by hydroxymethylpyrimidine/phosphomethylpyrimidine kinase: thiD.
  Enzyme N6-(dihydrolipoyl)lysine <=> Enzyme N6-(lipoyl)lysine. Enzyme N6-(dihydrolipoyl)lysine + NAD+ <=> Enzyme N6-(lipoyl)lysine + NADH + H+ (R07618, EC 1.8.1.4). Catalysed by dihydrolipoyl dehydrogenase: lpdA (ACEP9W_06590), lpdA (ACEP9W_15405), lpdA (ACEP9W_16165).
  Pyridoxal <=> Pyridoxal phosphate. ATP + Pyridoxal <=> ADP + Pyridoxal phosphate (R00174, EC 2.7.1.35). Catalysed by pyridoxine kinase: pdxY (ACEP9W_14265).
  L-Methionine => S-Adenosyl-L-methionine. Orthophosphate + Diphosphate + S-Adenosyl-L-methionine <=> ATP + L-Methionine + H2O (R00177, EC 2.5.1.6). Catalysed by S-adenosylmethionine synthetase: metK (ACEP9W_11940).
  Nicotinamide => Nicotinate. Nicotinamide + H2O <=> Nicotinate + Ammonia (R01268, EC 3.5.1.19). Catalysed by nicotinamidase/pyrazinamidase: pncA (ACEP9W_11105).
  Nicotinate => Nicotinate D-ribonucleotide. Nicotinate D-ribonucleotide + Diphosphate + ADP + Orthophosphate <=> Nicotinate + 5-Phospho-alpha-D-ribose 1-diphosphate + ATP + H2O + H+ (R01724, EC 6.3.4.21). Catalysed by nicotinate phosphoribosyltransferase: pncB (ACEP9W_11100).
  Cob(I)alamin => Cobamide coenzyme. ATP + Cob(I)alamin <=> Triphosphate + Cobamide coenzyme (R01492, EC 2.5.1.17). Catalysed by cob(I)alamin adenosyltransferase: cobO.
  Pyridoxine <=> Pyridoxine phosphate. ATP + Pyridoxine <=> ADP + Pyridoxine phosphate (R01909, EC 2.7.1.35). Catalysed by pyridoxine kinase: pdxY.
  Reduced FMN => Dimethylbenzimidazole. Reduced FMN + Oxygen <=> Dimethylbenzimidazole + D-Erythrose 4-phosphate + H2O (R09083, EC 1.13.11.79). Catalysed by 5,6-dimethylbenzimidazole synthase: bluB (ACEP9W_04375).

[Other genes on the map]
  folK (ACEP9W_04530): 2-amino-4-hydroxy-6-hydroxymethyldihydropteridine diphosphokinase [K00950; EC 2.7.6.3]

[Modules complete in this genome]
  Adenine ribonucleotide biosynthesis, IMP => ADP,ATP (M00049)
  C1-unit interconversion, prokaryotes (M00140)
  Coenzyme A biosynthesis, pantothenate => CoA (M00120)
  Lipoic acid biosynthesis, plants and bacteria, octanoyl-ACP => dihydrolipoyl-E2/H (M00881)
